One subsystem of AGORA2 Escherichia coli DEC10D, a genome-scale metabolic model of Escherichia coli DEC10D, version 2.01: 6 reactions and 15 genes.

reaction | equation | compartment | EC | gene rule | PMID
GTP:alpha-D-glucose-1-phosphate guanylyltransferase | D-Glucose 1-phosphate + GTP + proton => GDP-glucose + Diphosphate | cytosol | - | BE96_RS05625 or WP_000011601.1 | -
CDP-3,6-dideoxy-D-glucose 2-epimerase | CDP-3,6-dideoxy-D-glucose <=> CDP-3,6-dideoxy-D-mannose | cytosol | - | BE96_RS13600 or BE96_RS00695 | -
Glucose-1-Phosphate Thymidylyltransferase | dTTP + D-Glucose 1-phosphate + proton => dTDP-glucose(2-) + Diphosphate | cytosol | 2.7.7.24 | BE96_RS02040 or BE96_RS13640 or BE96_RS00710 | -
DTDPglucose 4, 6-Dehydratase | dTDP-glucose(2-) => dTDP-4-dehydro-6-deoxy-alpha-D-glucose(2-) + Water | cytosol | 4.2.1.46 | WP_000699427.1 or WP_001226587.1 or BE96_RS13650 or BE96_RS00705 | -
ADP:D-ribose-5-phosphate adenylyltransferase | ADP + proton + alpha-D-Ribose 5-phosphate <=> ADPribose + hydrogenphosphate | cytosol | - | WP_000859525.1 or BE96_RS01360 | -
ATP:D-ribose-5-phosphate 1-phosphotransferase | ATP + alpha-D-Ribose 5-phosphate <=> ADP + proton + D-Ribose 1,5-bisphosphate | cytosol | - | BE96_RS08420 or WP_000068079.1 | -

Genes: BE96_RS05625, WP_000011601.1, BE96_RS13600, BE96_RS00695, BE96_RS02040, BE96_RS13640, BE96_RS00710, WP_000859525.1, BE96_RS01360, BE96_RS08420, WP_000068079.1, WP_000699427.1, WP_001226587.1, BE96_RS13650, BE96_RS00705

Subsystem: Nucleotide sugar metabolism